One subsystem of AGORA2 Bacillus toyonensis HuB4 10, a genome-scale metabolic model of Bacillus toyonensis HuB4 10, version 2.01: 17 reactions and 21 genes.

reaction | equation | compartment | EC | gene rule | PMID
ATP phosphoribosyltransferase | ATP + 5-Phospho-alpha-D-ribose 1-diphosphate => Diphosphate + 1-(5-Phosphoribosyl)-ATP | cytosol | 2.4.2.17 | 1053210.3.658_2.peg or 1053210.3.659_1.peg | -
phosphoribosyl-ATP pyrophosphatase | H2O + 1-(5-Phosphoribosyl)-ATP => H+ + Diphosphate + 1-(5-Phosphoribosyl)-AMP | cytosol | 3.6.1.31 | 1053210.3.666_4.peg | -
phosphoribosyl-AMP cyclohydrolase | H2O + 1-(5-Phosphoribosyl)-AMP => 1-(5-Phosphoribosyl)-5-[(5-phosphoribosylamino)methylideneamino]imidazole-4-carboxamide | cytosol | 3.5.4.19 | 1053210.3.665_5.peg | -
1-(5-phosphoribosyl)-5-[(5-phosphoribosylamino)methylideneamino)imidazole-4-carboxamide isomerase | 1-(5-Phosphoribosyl)-5-[(5-phosphoribosylamino)methylideneamino]imidazole-4-carboxamide <=> 5-[(5-phospho-1-deoxyribulos-1-ylamino)methylideneamino]-1-(5-phosphoribosyl)imidazole-4-carboxamide | cytosol | 5.3.1.16 | 1053210.3.663_6.peg | -
Imidazole-glycerol-3-phosphate synthase | L-glutamine + 5-[(5-phospho-1-deoxyribulos-1-ylamino)methylideneamino]-1-(5-phosphoribosyl)imidazole-4-carboxamide => 5-Amino-1-(5-Phospho-D-ribosyl)imidazole-4-carboxamide + D-erythro-1-(Imidazol-4-yl)glycerol 3-phosphate + L-glutamate + H+ | cytosol | 2.4.2.- | 1053210.3.662_7.peg | -
imidazoleglycerol-phosphate dehydratase | D-erythro-1-(Imidazol-4-yl)glycerol 3-phosphate => H2O + 3-(Imidazol-4-yl)-2-oxopropyl phosphate | cytosol | 4.2.1.19 | 1053210.3.661_8.peg | -
Histidinol-phosphate aminotransferase (EC 2.6.1.9) | 2-Oxoglutarate + L-Histidinol phosphate <=> L-glutamate + 3-(Imidazol-4-yl)-2-oxopropyl phosphate | cytosol | 2.6.1.9 | 1053210.3.2177_9.peg or 1053210.3.773_9.peg | -
histidinol-phosphatase | H2O + L-Histidinol phosphate => L-Histidinol + phosphate | cytosol | 3.1.3.15 | 1053210.3.1468_14.peg or 1053210.3.667_11.peg | -
histidinol dehydrogenase | H2O + L-Histidinol + 2 NAD+ => 3 H+ + L-histidine + 2 NADH | cytosol | 1.1.1.23 | 1053210.3.660_15.peg | -
Histidase | L-histidine => Ammonium + Urocanate | cytosol | 4.3.1.3 | Bacillus_toyonensis_HuB4_10__.RAST.CDS.2869 | -
Urocanase | H2O + Urocanate => 4-Imidazolone-5-propanoate | cytosol | 4.2.1.49 | Bacillus_toyonensis_HuB4_10__.RAST.CDS.2868 | -
Imidazolonepropionase | 4-Imidazolone-5-propanoate + H2O => N-Formimidoyl-L-glutamate + H+ | cytosol | 3.5.2.7 | Bacillus_toyonensis_HuB4_10__.RAST.CDS.2867 | -
formimidoylglutamase | N-Formimidoyl-L-glutamate + H2O + H+ => Formamide + L-glutamate | cytosol | 3.5.3.8 | Bacillus_toyonensis_HuB4_10__.RAST.CDS.2866 | -
L-histidinol:NAD+ oxidoreductase | L-Histidinol + NAD+ <=> H+ + L-Histidinal + NADH | cytosol | - | Bacillus_toyonensis_HuB4_10__.RAST.CDS.666 | -
L-histidinal:NAD+ oxidoreductase | H2O + L-Histidinal + NAD+ => 2 H+ + L-histidine + NADH | cytosol | - | Bacillus_toyonensis_HuB4_10__.RAST.CDS.666 | -
Imidazole Acetaldeyde Dehydrogenase | H2O + imidazole-4-acetaldehyde + NAD+ => 2 H+ + imidazol-4-ylacetate + NADH | cytosol | 1.2.1.3 | Bacillus_toyonensis_HuB4_10__.RAST.CDS.537 or Bacillus_toyonensis_HuB4_10__.RAST.CDS.2776 or Bacillus_toyonensis_HuB4_10__.RAST.CDS.222 | -
iad[c] amidohydrolase | H2O + Indole-3-acetamide => indole-3-acetate + Ammonium | cytosol | 3.5.1.4 | Bacillus_toyonensis_HuB4_10__.RAST.CDS.3310 | -

Subsystem: Histidine metabolism